A KEGG organism pathway
Organism: Geobacillus sp. Y4.1MC1 (Prokaryotes > Bacteria > Bacilli > Geobacillus)
Genes are placed on KEGG's reference pathway by orthology. The organism may not use every step.
Only part of this genome's gene assignments is listed here.

[Genes]
* GY4MC1_3643: glycoside hydrolase family 2 immunoglobulin domain protein beta-sandwich [K01192; EC 3.2.1.25]
* GY4MC1_0310: Mannosyl-glycoprotein endo-beta-N-acetylglucosaminidase [K23989; EC 3.2.1.96]

Name of this pathway: Other glycan degradation - Geobacillus sp. Y4.1MC1
KEGG pathway gmc00511
Class: Metabolism > Glycan biosynthesis and metabolism
